iECBD_1354 (pascalaldo/bigg_models_data): Glycolysis / Gluconeogenesis
Organism: an organism or community that the file does not name
22 reactions and 33 genes.
The model file names no subsystems; reactions are grouped by the subsystem or pathway that their identifiers have in BiGG, VMH, KEGG or MetaCyc, so a group may be only a fragment of its pathway.

reaction | equation | compartment | EC | gene rule | PMID
ENO: enolase | D-Glycerate 2-phosphate ⇌ H2O + Phosphoenolpyruvate | cytosol | 4.2.1.11 | ECBD_0950 | -
PYK: pyruvate kinase | ADP + H+ + Phosphoenolpyruvate → ATP + Pyruvate | cytosol | 2.7.1.40 | ECBD_1784 or ECBD_1969 | -
PDH: pyruvate dehydrogenase | Coenzyme A + Nicotinamide adenine dinucleotide + Pyruvate → Acetyl-CoA + CO2 + Nicotinamide adenine dinucleotide - reduced | cytosol | 1.2.1, 1.2.1.51, 1.2.4.1 | ECBD_3505 and ECBD_3504 and ECBD_3503 | -
PPS: phosphoenolpyruvate synthase | ATP + H2O + Pyruvate → AMP + 2 H+ + Phosphoenolpyruvate + Phosphate | cytosol | 2.7.9.2 | ECBD_1944 | -
G1PPpp: Glucose-1-phosphatase | D-Glucose 1-phosphate + H2O → D-Glucose + Phosphate | periplasm | 3.1.3.10 | ECBD_2592 | -
PGM: phosphoglycerate mutase | D-Glycerate 2-phosphate ⇌ 3-Phospho-D-glycerate | cytosol | 5.4.2.1, 5.4.2.11, 5.4.2.12 | ECBD_0113 or ECBD_3625 or ECBD_2912 | -
PGK: phosphoglycerate kinase | 3-Phospho-D-glycerate + ATP ⇌ 3-Phospho-D-glyceroyl phosphate + ADP | cytosol | 2.7.2.3 | ECBD_0812 | -
GAPD: glyceraldehyde-3-phosphate dehydrogenase | Glyceraldehyde 3-phosphate + Nicotinamide adenine dinucleotide + Phosphate ⇌ 3-Phospho-D-glyceroyl phosphate + H+ + Nicotinamide adenine dinucleotide - reduced | cytosol | 1.2.1.12, 1.2.1.59 | ECBD_1865 | -
F6PA: fructose 6-phosphate aldolase | D-Fructose 6-phosphate ⇌ Dihydroxyacetone + Glyceraldehyde 3-phosphate | cytosol | 4.1.2 | ECBD_2798 or ECBD_4077 | -
FBA: fructose-bisphosphate aldolase | D-Fructose 1,6-bisphosphate ⇌ Dihydroxyacetone phosphate + Glyceraldehyde 3-phosphate | cytosol | 4.1.2.13 | ECBD_1560 or ECBD_1871 or ECBD_0813 | -
TPI: triose-phosphate isomerase | Dihydroxyacetone phosphate ⇌ Glyceraldehyde 3-phosphate | cytosol | 5.3.1.1 | ECBD_4105 | -
FBP: fructose-bisphosphatase | D-Fructose 1,6-bisphosphate + H2O → D-Fructose 6-phosphate + Phosphate | cytosol | 3.1.3.11 | ECBD_4099 or ECBD_3802 or ECBD_0808 | -
PFK: phosphofructokinase | ATP + D-Fructose 6-phosphate → ADP + D-Fructose 1,6-bisphosphate + H+ | cytosol | 2.7.1.11 | ECBD_4108 or ECBD_1922 | -
PGI: glucose-6-phosphate isomerase | D-Glucose 6-phosphate ⇌ D-Fructose 6-phosphate | cytosol | 5.3.1.9 | ECBD_4012 | -
G6PP: glucose-6-phosphate phosphatase | D-Glucose 6-phosphate + H2O → D-Glucose + Phosphate | cytosol | 3.1.3.58, 3.1.3.9 | ECBD_2801 | -
HEX1: hexokinase (D-glucose:ATP) | ATP + D-Glucose → ADP + D-Glucose 6-phosphate + H+ | cytosol | 2.7.1.1, 2.7.1.2 | ECBD_1284 | -
GLBRAN2: 1,4-alpha-glucan branching enzyme (glycogen -> bglycogen) | Glycogen → branching glycogen | cytosol | 2.4.1.18 | ECBD_0310 | -
GLCP2: glycogen phosphorylase | branching glycogen + Phosphate → D-Glucose 1-phosphate | cytosol | 2.4.1.1 | ECBD_0328 or ECBD_0314 | -
GLGC: glucose-1-phosphate adenylyltransferase | ATP + D-Glucose 1-phosphate + H+ → ADPglucose + Diphosphate | cytosol | 2.7.7.27 | ECBD_0312 | -
GLCS1: glycogen synthase (ADPGlc) | ADPglucose → ADP + Glycogen + H+ | cytosol | 2.4.1.21 | ECBD_0313 | -
GLCP: glycogen phosphorylase | Glycogen + Phosphate → D-Glucose 1-phosphate | cytosol | - | ECBD_0314 or ECBD_0328 | -
GLDBRAN2: glycogen debranching enzyme (bglycogen -> glycogen) | branching glycogen → Glycogen | cytosol | 2.4.1.18 | ECBD_0311 | -

Genes: ECBD_0950, ECBD_2798, ECBD_4077, ECBD_1560, ECBD_1871, ECBD_0813, ECBD_4099, ECBD_3802, ECBD_0808, ECBD_2592, ECBD_2801, ECBD_1865, ECBD_0310, ECBD_0314, ECBD_0328, ECBD_0313, ECBD_0311, ECBD_0312, ECBD_1284, ECBD_3505, ECBD_3504, ECBD_3503, ECBD_4108, ECBD_1922, ECBD_4012, ECBD_0812, ECBD_0113, ECBD_3625, ECBD_2912, ECBD_1944, ECBD_1784, ECBD_1969, ECBD_4105